EMBL GEMs Variovorax paradoxus 110B: Alanine and Aspartate Metabolism
Organism: Variovorax paradoxus 110B
10 reactions and 16 genes.
The model file names no subsystems; reactions are grouped by the subsystem or pathway that their identifiers have in BiGG, VMH, KEGG or MetaCyc, so a group may be only a fragment of its pathway.

- L-Alanine ⇌ D-Alanine in the cytosol. Alanine racemase (EC 5.1.1.1), encoded by alr [WP_019657975_1].
- D-Alanine + FAD + H2O → FADH2 + Ammonium + Pyruvate in the cytosol. D-Amino acid dehydrogenase (EC 1.4.99.1), encoded by WP_019654517.1 or WP_019656973.1.
- 2-Oxoglutarate + L-Alanine ⇌ L-Glutamate + Pyruvate in the cytosol. L-alanine transaminase (EC 2.6.1.2), encoded by WP_019652194.1 or WP_019652399.1 or FHY06_RS29895 [WP_019655929_1].
- 2-Oxoglutarate + L-Aspartate ⇌ L-Glutamate + Oxaloacetate in the cytosol. Aspartate transaminase (EC 2.6.1.1), encoded by WP_019652016.1 or WP_019652194.1 or WP_019652832.1 or FHY06_RS11455 [WP_019653397_1] or WP_019655155.1 or WP_019655445.1 or FHY06_RS29895 [WP_019655929_1].
- 4-Phospho-L-aspartate + H+ + NADPH → L-Aspartate 4-semialdehyde + NADP+ + Phosphate in the cytosol. Aspartate semialdehyde dehydrogenase  irreversible (EC 1.2.1.11), encoded by asd [WP_019654091_1].
- L-Asparagine + H2O → L-Aspartate + Ammonium in the periplasm. L-asparaginase (EC 3.5.1.38), encoded by WP_019652458.1.
- L-Asparagine + H2O → L-Aspartate + Ammonium in the cytosol. L-asparaginase (EC 3.5.1.38), encoded by WP_019652458.1 or WP_019652931.1.
- L-Aspartate + ATP + Ammonium → AMP + L-Asparagine + H+ + Diphosphate in the cytosol. Asparagine synthetase (EC 6.3.1.1), encoded by WP_019652458.1.
- L-Aspartate + H2O + O2 → Hydrogen peroxide + Ammonium + Oxaloacetate in the cytosol. L-aspartate oxidase (EC 1.4.3.2), encoded by WP_019656611.1.
- L-Aspartate → Fumarate + Ammonium in the cytosol. L-aspartase (EC 4.3.1.1), encoded by FHY06_RS10460 [WP_019656906_1].